One subsystem of Roseibacterium-elongatum (paromita98/RECONSTRUCTION-OF-GENOME-SCALE-METABOLIC-MODEL), a genome-scale metabolic model of Roseicyclus elongatus: 11 reactions and 4 genes.

1. 5,6-Dihydrouracil:NADP+ oxidoreductase, EC 1.3.1.2
   NADP + Hydrouracil <=> H+ + NADPH + Uracil  (cytosol)
   Genes: NZ_CP004372_1_3244321_3243110

2. 5,6-Dihydrothymine:NADP+ oxidoreductase, EC 1.3.1.2
   NADP + Dihydrothymine <=> H+ + NADPH + Thymine  (cytosol)
   Genes: NZ_CP004372_1_3244321_3243110

3. 5,6-Dihydrouracil amidohydrolase, EC 3.5.2.2
   H2O + Hydrouracil => H+ + 3-Ureidopropanoate  (cytosol)
   Genes: NZ_CP004372_1_2190614_2189310 or NZ_CP004372_1_3237775_3236447

4. N-Carbamoyl-beta-alanine amidohydrolase, EC 3.5.1.6
   H2O + 2 H+ + 3-Ureidopropanoate => CO2 + NH3 + beta-Alanine  (cytosol)
   Genes: NZ_CP004372_1_3239365_3238136

5. 5,6-Dihydrothymine amidohydrolase, EC 3.5.2.2
   H2O + Dihydrothymine <=> H+ + 3-Ureidoisobutyrate  (cytosol)
   Genes: NZ_CP004372_1_2190614_2189310 or NZ_CP004372_1_3237775_3236447

6. 3-Ureidoisobutyrate amidohydrolase, EC 3.5.1.6
   H2O + 2 H+ + 3-Ureidoisobutyrate => CO2 + NH3 + 3-Aminoisobutanoate  (cytosol)
   Genes: NZ_CP004372_1_3239365_3238136

7. 3-Ureidoisobutyrate amidohydrolase, EC 3.5.1.6
   H2O + 2 H+ + 3-Ureidoisobutyrate => CO2 + NH3 + D-3-Amino-isobutanoate  (cytosol)
   Genes: NZ_CP004372_1_3239365_3238136

8. 3-Ureidoisobutyrate amidohydrolase, EC 3.5.1.6
   H2O + 2 H+ + 3-Ureidoisobutyrate => CO2 + NH3 + L-3-Amino-isobutyrate  (cytosol)
   Genes: NZ_CP004372_1_3239365_3238136

9. 5,6-dihydro-5-fluorouracil:NADP+ 5-oxidoreductase, EC 1.3.1.2
   H+ + NADPH + 5-FU <=> NADP + 5-Fluorodihydrouracil  (cytosol)
   Genes: NZ_CP004372_1_3244321_3243110

10. 5,6-dihydro-5-fluorouracil amidohydrolase, EC 3.5.2.2
   H2O + 5-Fluorodihydrouracil <=> H+ + 2-Fluoro-3-ureidopropionic acid  (cytosol)
   Genes: NZ_CP004372_1_2190614_2189310 or NZ_CP004372_1_3237775_3236447

11. alpha-fluoro-beta-ureidopropionic acid amidohydrolase, EC 3.5.1.6
   H2O + 2 H+ + 2-Fluoro-3-ureidopropionic acid => CO2 + NH3 + alpha-Fluoro-beta-alanine  (cytosol)
   Genes: NZ_CP004372_1_3239365_3238136

Genes: NZ_CP004372_1_3239365_3238136, NZ_CP004372_1_3244321_3243110, NZ_CP004372_1_2190614_2189310, NZ_CP004372_1_3237775_3236447

Subsystem: uracil degradation I (reductive)